Lactobacillus apis strain LMG 26964 (Tjmoutinho/Lactobacillus): genome-scale metabolic model of Lactobacillus apis
File 303541.6.xml in the GitHub repository Tjmoutinho/Lactobacillus.

The model has 803 reactions, 881 metabolites and 426 genes. Metabolites by compartment: cytosol 787, extracellular 94.
The model file names no subsystems; reactions are grouped by the subsystem or pathway that their identifiers have in BiGG, VMH, KEGG or MetaCyc, so a group may be only a fragment of its pathway.

Subsystems (reactions, genes):
- Reactions with no subsystem: 231, 181
- Transport: 95, 94
- Exchange and demand reactions: 95, 0
- Purine metabolism: 33, 24
- Pyrimidine metabolism: 32, 27
- Galactose metabolism: 18, 16
- Porphyrin and chlorophyll metabolism: 17, 2
- Glycolysis / Gluconeogenesis: 12, 24
- Amino sugar and nucleotide sugar metabolism: 12, 10
- Pentose phosphate pathway: 12, 11
- Glycerophospholipid metabolism: 9, 7
- Terpenoid backbone biosynthesis: 9, 9
- Starch and sucrose metabolism: 8, 13
- Alanine, aspartate and glutamate metabolism: 8, 10
- One carbon pool by folate: 8, 5
- Peptidoglycan biosynthesis: 7, 4
- Pyruvate metabolism: 7, 10
- Ubiquinone and other terpenoid-quinone biosynthesis: 7, 4
- Nicotinate and nicotinamide metabolism: 7, 6
- Propanoate metabolism: 6, 7
- Pentose and glucuronate interconversions: 6, 7
- Fatty acid elongation: 6, 1
- Pantothenate and CoA biosynthesis: 6, 3
- Arginine and proline metabolism: 6, 2
- Anthocyanin biosynthesis: 6, 1
- Folate biosynthesis: 6, 2
- Thiamine metabolism: 6, 5
- Glycine, serine and threonine metabolism: 5, 5
- Fructose and mannose metabolism: 5, 5
- Naphthalene degradation: 5, 1
- Primary bile acid biosynthesis: 4, 2
- Cysteine and methionine metabolism: 4, 5
- Lysine biosynthesis: 4, 1
- Atrazine degradation: 4, 2
- Valine, leucine and isoleucine degradation: 4, 2
- Geraniol degradation: 3, 1
- Retinol metabolism: 3, 1
- Sphingolipid metabolism: 3, 5
- Glyoxylate and dicarboxylate metabolism: 3, 5
- Riboflavin metabolism: 3, 2
- Glutathione metabolism: 3, 3
- D-Glutamine and D-glutamate metabolism: 3, 3
- Limonene and pinene degradation: 2, 1
- Methane metabolism: 2, 4
- Vitamin B6 metabolism: 2, 2
- Taurine and hypotaurine metabolism: 2, 2
- Carbon fixation in photosynthetic organisms: 2, 2
- Histidine metabolism: 2, 2
- Ether lipid metabolism: 2, 1
- superpathway of chorismate metabolism: 2, 1
- Polycyclic aromatic hydrocarbon degradation: 2, 1
- Lysine degradation: 2, 1
- Tryptophan metabolism: 2, 1
- D-Alanine metabolism: 2, 3
- Carotenoid biosynthesis: 2, 2
- Glycerolipid metabolism: 2, 5
- Benzoate degradation: 2, 3
- glycine betaine biosynthesis IV (from glycine): 2, 0
- (aminomethyl)phosphonate degradation: 1, 1
- beta-Alanine metabolism: 1, 1
- Phosphonate and phosphinate metabolism: 1, 1
- pyruvate fermentation to opines: 1, 1
- Fatty Acid Degradation: 1, 1
- L-proline biosynthesis II (from arginine): 1, 1
- poly(ribitol phosphate) wall teichoic acid biosynthesis I (B. subtilis): 1, 1
- fructan biosynthesis: 1, 1
- glycerol degradation I: 1, 1
- citrate lyase activation: 1, 1
- Clavulanic acid biosynthesis: 1, 1
- Synthesis and degradation of ketone bodies: 1, 1
- Flavone and flavonol biosynthesis: 1, 1
- Butanoate metabolism: 1, 1
- Streptomycin biosynthesis: 1, 2
- rubber biosynthesis: 1, 1
- Nitrogen metabolism: 1, 1
- sophoraflavanone G biosynthesis: 1, 1
- heterolactic fermentation: 1, 2
- ATP biosynthesis: 1, 5
- Chloroalkane and chloroalkene degradation: 1, 1
- Citrate cycle (TCA cycle): 1, 1
- Lipopolysaccharide biosynthesis: 1, 1
- superpathway of methylglyoxal degradation: 1, 2
- Cyanoamino acid metabolism: 1, 2
- aerobic respiration I (cytochrome c): 1, 4
- Ascorbate and aldarate metabolism: 1, 1
- Glycosphingolipid biosynthesis - ganglio series: 1, 1
- L-lysine biosynthesis V: 1, 1
- Carbon fixation pathways in prokaryotes: 1, 4
- Drug metabolism - other enzymes: 1, 1
- C5-Branched dibasic acid metabolism: 1, 1
- Tyrosine metabolism: 1, 2
- sedoheptulose bisphosphate bypass: 1, 3
- pentose phosphate pathway (oxidative branch) I: 1, 1
- L-isoleucine degradation I: 1, 0
- Fatty acid biosynthesis: 1, 0
- heptadecane biosynthesis: 1, 0
- L-leucine degradation I: 1, 0
- enterobacterial common antigen biosynthesis: 1, 0

Biomass reaction GramPositiveBiomass auto biomass: 41.2914 ATP + 0.00793966 NAD + 0.00793966 NADP + 0.00793966 CoA + 0.00793966 FAD + 0.00793966 Pyridoxal phosphate + 0.00793966 S-Adenosyl-L-methionine + 0.261005 L-Glutamate + 0.00793966 Heme + 0.00793966 Mn2+ + 0.409331 Glycine + 0.00793966 Zn2+ + 0.267561 L-Alanine + 0.0424026 GTP + 0.323695 L-Lysine + 0.148326 L-Aspartate + 0.00793966 GSH + 0.00793966 Sulfate + 0.193398 L-Arginine + 0.0261242 CTP + 0.261005 L-Glutamine + 0.216753 L-Serine + 0.00793966 TPP + 0.00793966 Cu2+ + 0.113498 L-Methionine + 0.0282247 UTP + 0.00793966 Ca2+ + 0.0544956 L-Tryptophan + 0.176189 L-Phenylalanine + 41.257 H+ + 0.11104 L-Tyrosine + 0.056954 L-Cysteine + 0.00793966 Tetrahydrofolate + 0.00793966 Cl- + 0.34746 L-Leucine + 0.017067 dATP + 0.00793966 Putrescine + 0.0819482 L-Histidine + 0.161028 L-Proline + 0.148326 L-Asparagine + 0.00793966 Co2+ + 0.307716 L-Valine + 0.186842 L-Threonine + 0.00793966 Calomide + 0.00793966 10-Formyltetrahydrofolate + 0.00793966 K+ + 0.00793966 Riboflavin + 0.00981015 dGTP + 0.00793966 Mg + 0.00793966 Spermidine + 0.270429 L-Isoleucine + 0.00793966 5-Methyltetrahydrofolate + 0.00981015 dCTP + 0.017067 TTP + 0.00793966 Siroheme + 0.00180606 Bactoprenyl diphosphate + 0.00793966 Fe2+ + 0.00793966 fe3 + 0.00180606 tcam + 0.00793966 ACP + 0.00793966 2-Demethylmenaquinone 8 + 0.00793966 Menaquinone 8 + 0.00858713 phosphatidylethanolamine dioctadecanoyl + 0.00858713 Phosphatidylglycerol dioctadecanoyl + 0.00793966 Ubiquinone-8 + 0.00180606 Peptidoglycan polymer (n subunits) + 0.00180606 glycerol teichoic acid (n=45), linked, unsubstituted + 0.00180606 glycerol teichoic acid (n=45), linked, D-ala substituted + 0.00180606 glycerol teichoic acid (n=45), linked, glucose substituted + 0.00858713 Diisoheptadecanoylphosphatidylethanolamine + 0.00858713 Dianteisoheptadecanoylphosphatidylethanolamine + 0.00858713 Diisoheptadecanoylphosphatidylglycerol + 0.00858713 Dianteisoheptadecanoylphosphatidylglycerol + 0.00180606 Stearoyllipoteichoic acid (n=24), linked, unsubstituted + 0.00180606 Isoheptadecanoyllipoteichoic acid (n=24), linked, unsubstituted + 0.00180606 Anteisoheptadecanoyllipoteichoic acid (n=24), linked, unsubstituted + 0.00180606 Stearoyllipoteichoic acid (n=24), linked, glucose substituted + 0.00180606 Isoheptadecanoyllipoteichoic acid (n=24), linked, glucose substituted + 0.00180606 Anteisoheptadecanoyllipoteichoic acid (n=24), linked, glucose substituted + 0.00180606 Stearoyllipoteichoic acid (n=24), linked, N-acetyl-D-glucosamine + 0.00180606 Isoheptadecanoyllipoteichoic acid (n=24), linked, N-acetyl-D-glucosamine + 0.00180606 Anteisoheptadecanoyllipoteichoic acid (n=24), linked, N-acetyl-D-glucosamine + 0.00180606 Stearoyllipoteichoic acid (n=24), linked, D-alanine substituted + 0.00180606 Isoheptadecanoyllipoteichoic acid (n=24), linked, D-alanine substituted + 0.00180606 Anteisoheptadecanoyllipoteichoic acid (n=24), linked, D-alanine substituted + 0.00858713 Stearoylcardiolipin (B. subtilis) + 0.00858713 Isoheptadecanoylcardiolipin (B. subtilis) + 0.00858713 Anteisoheptadecanoylcardiolipin (B. subtilis) + Protein biosynthesis + DNA replication + RNA transcription => 45.354 H2O + 41.257 ADP + 41.2491 Phosphate + 0.184901 PPi + 0.00793966 Dimethylbenzimidazole + 0.00793966 Cobinamide + Biomass + 0.00793966 apo-ACP + 0.00722423 Peptidoglycan polymer (n-1 subunits)